Cardiolipin Biosynthesis CL(18:1(9Z)/14:0/20:5(5Z,8Z,11Z,14Z,17Z)/18:4(6Z,9Z,12Z,15Z)) (SMP0291431)

Organism: Mus musculus
Category: Metabolite Pathway / Metabolic

Summary:
Cardiolipin (CL) is an important component of the inner mitochondrial membrane where it constitutes about 20% of the total lipid composition. It is essential for the optimal function of numerous enzymes that are involved in mitochondrial energy metabolism (Wikipedia). Cardiolipin biosynthesis occurs mainly in the mitochondria, but there also exists an alternative synthesis route for CDP-diacylglycerol that takes place in the endoplasmic reticulum. This second route may supplement this pathway. All membrane-localized enzymes are coloured dark green in the image. First, dihydroxyacetone phosphate (or glycerone phosphate) from glycolysis is used by the cytosolic enzyme glycerol-3-phosphate dehydrogenase [NAD(+)] to synthesize sn-glycerol 3-phosphate. Second, the mitochondrial outer membrane enzyme glycerol-3-phosphate acyltransferase esterifies an acyl-group to the sn-1 position of sn-glycerol 3-phosphate to form 1-acyl-sn-glycerol 3-phosphate (lysophosphatidic acid or LPA). Third, the enzyme 1-acyl-sn-glycerol-3-phosphate acyltransferase converts LPA into phosphatidic acid (PA or 1,2-diacyl-sn-glycerol 3-phosphate) by esterifying an acyl-group to the sn-2 position of the glycerol backbone. PA is then transferred to the inner mitochondrial membrane to continue cardiolipin synthesis. Fourth, magnesium-dependent phosphatidate cytidylyltransferase catalyzes the conversion of PA into CDP-diacylglycerol. Fifth, CDP-diacylglycerol--glycerol-3-phosphate 3-phosphatidyltransferase synthesizes phosphatidylglycerophosphate (PGP). Sixth, phosphatidylglycerophosphatase and protein-tyrosine phosphatase dephosphorylates PGP to form phosphatidylglycerol (PG). Last, cardiolipin synthase catalyzes the synthesis of cardiolipin by transferring a phosphatidyl group from a second CDP-diacylglycerol to PG. It requires a divalent metal cation cofactor.

Reactions among these elements:
1. Dihydroxyacetone phosphate + NADH => Glycerol 3-phosphate + NAD; enzyme: Glycerol-3-phosphate dehydrogenase [NAD(+)], cytoplasmic (Gpd1)
2. Oleoyl-CoA + Glycerol 3-phosphate => Coenzyme A + LysoPA(18:1(9Z)/0:0); enzyme: Glycerol-3-phosphate acyltransferase (Gpam), glycerol-3-phosphate acyltransferase

Proteins:
Glycerol-3-phosphate dehydrogenase [NAD(+)], cytoplasmic (Gpd1, P13707); Glycerol-3-phosphate dehydrogenase [NAD(+)], cytoplasmic (Gpd1, Q5DTS5); 1-Acyl-sn-glycerol-3-phosphate acyltransferase epsilon (Agpat5, Q9D1E8); 1-acyl-sn-glycerol-3-phosphate acyltransferase epsilon (Agpat5, Q8CGN6); Phosphatidate cytidylyltransferase 2 (Cds2, Q99L43); Phosphatidate cytidylyltransferase 2 (Cds2, Q6NSU1); CDP-diacylglycerol--glycerol-3-phosphate 3-phosphatidyltransferase, mitochondrial (Pgs1, Q8BHF7); CDP-diacylglycerol--glycerol-3-phosphate 3-phosphatidyltransferase, mitochondrial (Pgs1, Q8R4R7); Phosphatidylglycerophosphatase and protein-tyrosine phosphatase 1 (Ptpmt1, Q66GT5); Phosphatidylglycerophosphatase and protein-tyrosine phosphatase 1 (Ptpmt1, Q9D622); Glycerol-3-phosphate acyltransferase; Cardiolipin synthase

Genes in the diagram:
Gpam, Crls1

Metabolites:
CDP-DG(18:1(9Z)/14:0); Coenzyme A; Cytidine monophosphate; Cytidine triphosphate; Dihydroxyacetone phosphate; Glycerol 3-phosphate; Hydrogen Ion; LysoPA(18:1(9Z)/0:0); NAD; NADH; Oleoyl-CoA; PA(18:1(9Z)/14:0); PG(16:0/16:0); PGP(18:1(9Z)/14:0); Phosphate; Pyrophosphate; Tetradecanoyl-CoA ; Water

References:
PMID 3027100, PMID 3755721, PMID 3015943, PMID 1721057, PMID 16682971, PMID 16141072